Model Exported from COBRA Toolbox (cnapy-org/CNApy-projects): glycerol degradation I
Organism: Escherichia coli str. K-12 substr. MG1655
1 reaction.
The model file names no subsystems; reactions are grouped by the subsystem or pathway that their identifiers have in BiGG, VMH, KEGG or MetaCyc, so a group may be only a fragment of its pathway.

Boundary reactions, extracellular, leaves the system: Glycerol.